Transport, extracellular in Homo sapiens (part 2 of 14)
Subsystem of Model Exported from COBRA Toolbox (Bhagyasri20/Bhagya-sri_projects), a genome-scale metabolic model of Homo sapiens. It holds 1804 reactions and 254 genes.

124. Resistance-Nodulation-Cell Division (Rnd) Tcdb:2.A.60.1.2 (r2315)
   Bicarbonate [cytoplasm] + Reduced Glutathione [cytoplasm] + W-Hydroxyl Arachidonic Acid [extracellular] <=> Bicarbonate [extracellular] + Reduced Glutathione [extracellular] + W-Hydroxyl Arachidonic Acid [cytoplasm]
   Genes: SLCO2A1
   Evidence: PMID 11076394, 11076396, 14579113

125. Resistance-Nodulation-Cell Division (Rnd) Tcdb:2.A.60.1.2 (r2316)
   Bicarbonate [cytoplasm] + Reduced Glutathione [cytoplasm] + Leukotriene A4 [extracellular] <=> Bicarbonate [extracellular] + Leukotriene A4 [cytoplasm] + Reduced Glutathione [extracellular]
   Genes: SLCO2A1
   Evidence: PMID 11076394, 11076396, 14579113

126. Resistance-Nodulation-Cell Division (Rnd) Tcdb:2.A.60.1.2 (r2317)
   Bicarbonate [cytoplasm] + Reduced Glutathione [cytoplasm] + Leukotriene B4 [extracellular] <=> Bicarbonate [extracellular] + Reduced Glutathione [extracellular] + Leukotriene B4 [cytoplasm]
   Genes: SLCO2A1
   Evidence: PMID 11076394, 11076396, 14579113

127. Resistance-Nodulation-Cell Division (Rnd) Tcdb:2.A.60.1.2 (r2318)
   Bicarbonate [cytoplasm] + Reduced Glutathione [cytoplasm] + Leukotriene F4 [extracellular] <=> Bicarbonate [extracellular] + Reduced Glutathione [extracellular] + Leukotriene F4 [cytoplasm]
   Genes: SLCO2A1
   Evidence: PMID 11076394, 11076396, 14579113

128. Resistance-Nodulation-Cell Division (Rnd) Tcdb:2.A.60.1.2 (r2319)
   Bicarbonate [cytoplasm] + Reduced Glutathione [cytoplasm] + Prostaglandin-A1 [extracellular] <=> Bicarbonate [extracellular] + Reduced Glutathione [extracellular] + Prostaglandin-A1 [cytoplasm]
   Genes: SLCO2A1
   Evidence: PMID 11076394, 11076396, 14579113

129. Organic Anion Transporter 5 Utilized Transport (r2354)
   Prostaglandin-A1 [extracellular] <=> Prostaglandin-A1 [cytoplasm]
   Genes: SLC22A10
   Evidence: PMID 11023036, 12739169, 12856180, 12883891, 1554704, 18021224, 4553030, 793184, 8725559, 8781017

130. Resistance-Nodulation-Cell Division (Rnd) Tcdb:2.A.60.1.2 (r2320)
   Bicarbonate [cytoplasm] + Reduced Glutathione [cytoplasm] + Prostaglandin-A2 [extracellular] <=> Bicarbonate [extracellular] + Reduced Glutathione [extracellular] + Prostaglandin-A2 [cytoplasm]
   Genes: SLCO2A1
   Evidence: PMID 11076394, 11076396, 14579113

131. Resistance-Nodulation-Cell Division (Rnd) Tcdb:2.A.60.1.2 (r2321)
   Bicarbonate [cytoplasm] + Reduced Glutathione [cytoplasm] + Prostaglandin-B1 [extracellular] <=> Bicarbonate [extracellular] + Reduced Glutathione [extracellular] + Prostaglandin-B1 [cytoplasm]
   Genes: SLCO2A1
   Evidence: PMID 11076394, 11076396, 14579113

132. Organic Anion Transporter 5 Utilized Transport (r2356)
   Prostaglandin-B1 [extracellular] <=> Prostaglandin-B1 [cytoplasm]
   Genes: SLC22A10
   Evidence: PMID 11023036, 12739169, 12856180, 12883891, 1554704, 18021224, 4553030, 793184, 8725559, 8781017

133. Resistance-Nodulation-Cell Division (Rnd) Tcdb:2.A.60.1.2 (r2322)
   Bicarbonate [cytoplasm] + Reduced Glutathione [cytoplasm] + Prostaglandin-B2 [extracellular] <=> Bicarbonate [extracellular] + Reduced Glutathione [extracellular] + Prostaglandin-B2 [cytoplasm]
   Genes: SLCO2A1
   Evidence: PMID 11076394, 11076396, 14579113

134. Resistance-Nodulation-Cell Division (Rnd) Tcdb:2.A.60.1.2 (r2323)
   Bicarbonate [cytoplasm] + Reduced Glutathione [cytoplasm] + Prostaglandin-C1 [extracellular] <=> Bicarbonate [extracellular] + Reduced Glutathione [extracellular] + Prostaglandin-C1 [cytoplasm]
   Genes: SLCO2A1
   Evidence: PMID 11076394, 11076396, 14579113

135. Organic Anion Transporter 5 Utilized Transport (r2358)
   Prostaglandin-C1 [extracellular] <=> Prostaglandin-C1 [cytoplasm]
   Genes: SLC22A10
   Evidence: PMID 11023036, 12739169, 12856180, 12883891, 1554704, 18021224, 4553030, 793184, 8725559, 8781017

136. Resistance-Nodulation-Cell Division (Rnd) Tcdb:2.A.60.1.2 (r2324)
   Bicarbonate [cytoplasm] + Reduced Glutathione [cytoplasm] + Prostaglandin-C2 [extracellular] <=> Bicarbonate [extracellular] + Reduced Glutathione [extracellular] + Prostaglandin-C2 [cytoplasm]
   Genes: SLCO2A1
   Evidence: PMID 11076394, 11076396, 14579113

137. Resistance-Nodulation-Cell Division (Rnd) Tcdb:2.A.60.1.2 (r2325)
   Bicarbonate [cytoplasm] + Reduced Glutathione [cytoplasm] + Prostaglandin-D1 [extracellular] <=> Bicarbonate [extracellular] + Reduced Glutathione [extracellular] + Prostaglandin-D1 [cytoplasm]
   Genes: SLCO2A1
   Evidence: PMID 11076394, 11076396, 14579113

138. Organic Anion Transporter 5 Utilized Transport (r2360)
   Prostaglandin-D1 [extracellular] <=> Prostaglandin-D1 [cytoplasm]
   Genes: SLC22A10
   Evidence: PMID 11023036, 12739169, 12856180, 12883891, 1554704, 18021224, 4553030, 793184, 8725559, 8781017

139. Resistance-Nodulation-Cell Division (Rnd) Tcdb:2.A.60.1.2 (r2326)
   Bicarbonate [cytoplasm] + Reduced Glutathione [cytoplasm] + Prostaglandin D2 [extracellular] <=> Bicarbonate [extracellular] + Reduced Glutathione [extracellular] + Prostaglandin D2 [cytoplasm]
   Genes: SLCO2A1
   Evidence: PMID 11076394, 11076396, 14579113

140. Resistance-Nodulation-Cell Division (Rnd) Tcdb:2.A.60.1.2 (r2327)
   Bicarbonate [cytoplasm] + Reduced Glutathione [cytoplasm] + Prostaglandin-D3 [extracellular] <=> Bicarbonate [extracellular] + Reduced Glutathione [extracellular] + Prostaglandin-D3 [cytoplasm]
   Genes: SLCO2A1
   Evidence: PMID 11076394, 11076396, 14579113

141. Resistance-Nodulation-Cell Division (Rnd) Tcdb:2.A.60.1.2 (r2328)
   Bicarbonate [cytoplasm] + Reduced Glutathione [cytoplasm] + Prostaglandin E1 [extracellular] <=> Bicarbonate [extracellular] + Prostaglandin E1 [cytoplasm] + Reduced Glutathione [extracellular]
   Genes: SLCO2A1
   Evidence: PMID 11076394, 11076396, 14579113

142. Resistance-Nodulation-Cell Division (Rnd) Tcdb:2.A.60.1.2 (r2329)
   Bicarbonate [cytoplasm] + Reduced Glutathione [cytoplasm] + Prostaglandin-E3 [extracellular] <=> Bicarbonate [extracellular] + Reduced Glutathione [extracellular] + Prostaglandin-E3 [cytoplasm]
   Genes: SLCO2A1
   Evidence: PMID 11076394, 11076396, 14579113

143. Transport of Prostaglandin E3, Lactate Antiport (C06439t)
   (S)-Lactate [extracellular] + Prostaglandin-E3 [cytoplasm] <=> (S)-Lactate [cytoplasm] + Prostaglandin-E3 [extracellular]
   Evidence: PMID 11997326

144. Major Facilitator (Mfs) Tcdb:2.A.1.13.1 (r2083)
   Acetoacetate [cytoplasm] + (S)-Lactate [extracellular] <=> (S)-Lactate [cytoplasm] + Acetoacetate [extracellular]
   Genes: SLC16A1
   Evidence: PMID 12739169

145. Major Facilitator (Mfs) Tcdb:2.A.1.13.1 (r2079)
   Acetoacetate [cytoplasm] + Pyruvate [extracellular] <=> Pyruvate [cytoplasm] + Acetoacetate [extracellular]
   Genes: SLC16A1
   Evidence: PMID 12739169

146. Major Facilitator (Mfs) Tcdb:2.A.1.13.1 (r2080)
   Acetoacetate [cytoplasm] + Acetate [extracellular] <=> Acetate [cytoplasm] + Acetoacetate [extracellular]
   Genes: SLC16A1
   Evidence: PMID 12739169

147. Major Facilitator (Mfs) Tcdb:2.A.1.13.1 (r2087)
   2-Hydroxybutyrate [cytoplasm] + Acetate [extracellular] <=> 2-Hydroxybutyrate [extracellular] + Acetate [cytoplasm]
   Genes: SLC16A1
   Evidence: PMID 12739169

148. 2-Hydroxybutyrate Symport with Proton (2HBt2)
   H+ [extracellular] + 2-Hydroxybutyrate [extracellular] <=> H+ [cytoplasm] + 2-Hydroxybutyrate [cytoplasm]
   Genes: SLC16A3 or SLC16A7 or SLC16A1
   Evidence: PMID 10510291, 11101640, 12739169, 7835905, 8476015, 9425115, 9508842, 9649795, 9786900, 9824713

149. Major Facilitator (Mfs) Tcdb:2.A.1.13.1 (r2085)
   2-Hydroxybutyrate [extracellular] + Acetoacetate [cytoplasm] <=> 2-Hydroxybutyrate [cytoplasm] + Acetoacetate [extracellular]
   Genes: SLC16A1
   Evidence: PMID 12739169

150. Major Facilitator (Mfs) Tcdb:2.A.1.13.1 (r2086)
   2-Hydroxybutyrate [cytoplasm] + Pyruvate [extracellular] <=> Pyruvate [cytoplasm] + 2-Hydroxybutyrate [extracellular]
   Genes: SLC16A1
   Evidence: PMID 12739169

151. Major Facilitator (Mfs) Tcdb:2.A.1.13.1 (r2088)
   2-Hydroxybutyrate [cytoplasm] + Formate [extracellular] <=> 2-Hydroxybutyrate [extracellular] + Formate [cytoplasm]
   Genes: SLC16A1
   Evidence: PMID 12739169

152. Major Facilitator (Mfs) Tcdb:2.A.1.13.1 (r2089)
   2-Hydroxybutyrate [cytoplasm] + Propionate [extracellular] <=> 2-Hydroxybutyrate [extracellular] + Propionate [cytoplasm]
   Genes: SLC16A1
   Evidence: PMID 12739169

153. Major Facilitator (Mfs) Tcdb:2.A.1.13.1 (r2090)
   2-Hydroxybutyrate [cytoplasm] + (S)-Lactate [extracellular] <=> 2-Hydroxybutyrate [extracellular] + (S)-Lactate [cytoplasm]
   Genes: SLC16A1
   Evidence: PMID 12739169

154. Major Facilitator (Mfs) Tcdb:2.A.1.13.1 (r2091)
   2-Hydroxybutyrate [cytoplasm] + Butyrate [extracellular] <=> 2-Hydroxybutyrate [extracellular] + Butyrate [cytoplasm]
   Genes: SLC16A1
   Evidence: PMID 12739169

155. Major Facilitator (Mfs) Tcdb:2.A.1.13.1 (r2092)
   2-Hydroxybutyrate [cytoplasm] + All-Trans-Retinoate [extracellular] <=> 2-Hydroxybutyrate [extracellular] + All-Trans-Retinoate [cytoplasm]
   Genes: SLC16A1
   Evidence: PMID 12739169

156. Major Facilitator (Mfs) Tcdb:2.A.1.13.1 (r2109)
   2-Hydroxybutyrate [cytoplasm] + 2-Oxoglutarate [extracellular] <=> 2-Oxoglutarate [cytoplasm] + 2-Hydroxybutyrate [extracellular]
   Genes: SLC16A1
   Evidence: PMID 12739169

157. Major Facilitator (Mfs) Tcdb:2.A.1.13.1 (r2133)
   2-Hydroxybutyrate [cytoplasm] + (R)-3-Hydroxybutyrate [extracellular] <=> 2-Hydroxybutyrate [extracellular] + (R)-3-Hydroxybutyrate [cytoplasm]
   Genes: SLC16A1
   Evidence: PMID 12739169

158. Major Facilitator (Mfs) Tcdb:2.A.1.13.1 (r2100)
   (R)-3-Hydroxybutyrate [cytoplasm] + Pyruvate [extracellular] <=> Pyruvate [cytoplasm] + (R)-3-Hydroxybutyrate [extracellular]
   Genes: SLC16A1
   Evidence: PMID 12739169

159. Major Facilitator (Mfs) Tcdb:2.A.1.13.1 (r2108)
   2-Oxoglutarate [extracellular] + (R)-3-Hydroxybutyrate [cytoplasm] <=> 2-Oxoglutarate [cytoplasm] + (R)-3-Hydroxybutyrate [extracellular]
   Genes: SLC16A1
   Evidence: PMID 12739169

160. Akg Transport via Sodium Symport (AKGt4_3)
   3 Sodium [extracellular] + 2-Oxoglutarate [extracellular] <=> 2-Oxoglutarate [cytoplasm] + 3 Sodium [cytoplasm]
   Genes: SLC13A3 or SLC13A3
   Evidence: PMID 10099705, 10794676

161. Major Facilitator (Mfs) Tcdb:2.A.1.13.1 (r2093)
   2-Oxoglutarate [cytoplasm] + Pyruvate [extracellular] <=> Pyruvate [cytoplasm] + 2-Oxoglutarate [extracellular]
   Genes: SLC16A1
   Evidence: PMID 12739169

162. Tcdb:2.A.29.2.4 Tcdb:2.A.29.16.1 (r0879)
   Sodium [extracellular] + 2-Oxoglutarate [extracellular] => 2-Oxoglutarate [cytoplasm] + Sodium [cytoplasm]
   Genes: SLC25A19 or SLC25A21
   Evidence: PMID 11287335, 11327718

163. Major Facilitator (Mfs) Tcdb:2.A.1.13.1 (r2101)
   Acetate [cytoplasm] + 2-Oxoglutarate [extracellular] <=> 2-Oxoglutarate [cytoplasm] + Acetate [extracellular]
   Genes: SLC16A1
   Evidence: PMID 12739169

164. Major Facilitator (Mfs) Tcdb:2.A.1.13.1 (r2094)
   Acetate [cytoplasm] + Pyruvate [extracellular] <=> Pyruvate [cytoplasm] + Acetate [extracellular]
   Genes: SLC16A1
   Evidence: PMID 12739169

165. Major Facilitator (Mfs) Tcdb:2.A.1.13.1 (r2110)
   Acetate [extracellular] + Formate [cytoplasm] <=> Acetate [cytoplasm] + Formate [extracellular]
   Genes: SLC16A1
   Evidence: PMID 12739169

166. Major Facilitator (Mfs) Tcdb:2.A.1.13.1 (r2111)
   Acetate [extracellular] + Propionate [cytoplasm] <=> Acetate [cytoplasm] + Propionate [extracellular]
   Genes: SLC16A1
   Evidence: PMID 12739169

167. Major Facilitator (Mfs) Tcdb:2.A.1.13.1 (r2112)
   Acetate [extracellular] + (S)-Lactate [cytoplasm] <=> Acetate [cytoplasm] + (S)-Lactate [extracellular]
   Genes: SLC16A1
   Evidence: PMID 12739169

168. Major Facilitator (Mfs) Tcdb:2.A.1.13.1 (r2113)
   Acetate [extracellular] + Butyrate [cytoplasm] <=> Acetate [cytoplasm] + Butyrate [extracellular]
   Genes: SLC16A1
   Evidence: PMID 12739169

169. Major Facilitator (Mfs) Tcdb:2.A.1.13.1 (r2114)
   Acetate [extracellular] + All-Trans-Retinoate [cytoplasm] <=> Acetate [cytoplasm] + All-Trans-Retinoate [extracellular]
   Genes: SLC16A1
   Evidence: PMID 12739169

170. Major Facilitator (Mfs) Tcdb:2.A.1.13.1 (r2115)
   Acetate [extracellular] + (R)-3-Hydroxybutyrate [cytoplasm] <=> Acetate [cytoplasm] + (R)-3-Hydroxybutyrate [extracellular]
   Genes: SLC16A1
   Evidence: PMID 12739169

171. Major Facilitator (Mfs) Tcdb:2.A.1.13.1 (r2120)
   (R)-3-Hydroxybutyrate [cytoplasm] + Formate [extracellular] <=> (R)-3-Hydroxybutyrate [extracellular] + Formate [cytoplasm]
   Genes: SLC16A1
   Evidence: PMID 12739169

172. Major Facilitator (Mfs) Tcdb:2.A.1.13.1 (r2124)
   (R)-3-Hydroxybutyrate [cytoplasm] + Propionate [extracellular] <=> Propionate [cytoplasm] + (R)-3-Hydroxybutyrate [extracellular]
   Genes: SLC16A1
   Evidence: PMID 12739169

173. Major Facilitator (Mfs) Tcdb:2.A.1.13.1 (r2126)
   (R)-3-Hydroxybutyrate [cytoplasm] + Acetoacetate [extracellular] <=> Acetoacetate [cytoplasm] + (R)-3-Hydroxybutyrate [extracellular]
   Genes: SLC16A1
   Evidence: PMID 12739169

174. Major Facilitator (Mfs) Tcdb:2.A.1.13.1 (r2081)
   Acetoacetate [cytoplasm] + Formate [extracellular] <=> Formate [cytoplasm] + Acetoacetate [extracellular]
   Genes: SLC16A1
   Evidence: PMID 12739169

175. Major Facilitator (Mfs) Tcdb:2.A.1.13.1 (r2082)
   Acetoacetate [cytoplasm] + Propionate [extracellular] <=> Propionate [cytoplasm] + Acetoacetate [extracellular]
   Genes: SLC16A1
   Evidence: PMID 12739169

176. Major Facilitator (Mfs) Tcdb:2.A.1.13.1 (r2084)
   Acetoacetate [cytoplasm] + All-Trans-Retinoate [extracellular] <=> All-Trans-Retinoate [cytoplasm] + Acetoacetate [extracellular]
   Genes: SLC16A1
   Evidence: PMID 12739169

177. Major Facilitator (Mfs) Tcdb:2.A.1.13.1 (r2104)
   Acetoacetate [cytoplasm] + 2-Oxoglutarate [extracellular] <=> 2-Oxoglutarate [cytoplasm] + Acetoacetate [extracellular]
   Genes: SLC16A1
   Evidence: PMID 12739169

178. Major Facilitator (Mfs) Tcdb:2.A.1.13.1 (r2125)
   Butyrate [cytoplasm] + Acetoacetate [extracellular] <=> Acetoacetate [cytoplasm] + Butyrate [extracellular]
   Genes: SLC16A1
   Evidence: PMID 12739169

179. Acetoacetate Transport via Proton Symport (ACACt2)
   H+ [extracellular] + Acetoacetate [extracellular] <=> H+ [cytoplasm] + Acetoacetate [cytoplasm]
   Genes: SLC16A1 or SLC16A7
   Evidence: PMID 10510291, 11101640, 12739169, 7835905, 8476015, 9425115, 9508842, 9649795, 9786900, 9824713
   Note: originally named AACTP NCD

180. Major Facilitator (Mfs) Tcdb:2.A.1.13.1 (r2098)
   Butyrate [cytoplasm] + Pyruvate [extracellular] <=> Pyruvate [cytoplasm] + Butyrate [extracellular]
   Genes: SLC16A1
   Evidence: PMID 12739169

181. Major Facilitator (Mfs) Tcdb:2.A.1.13.1 (r2106)
   2-Oxoglutarate [extracellular] + Butyrate [cytoplasm] <=> 2-Oxoglutarate [cytoplasm] + Butyrate [extracellular]
   Genes: SLC16A1
   Evidence: PMID 12739169

182. Major Facilitator (Mfs) Tcdb:2.A.1.13.1 (r2102)
   2-Oxoglutarate [extracellular] + Formate [cytoplasm] <=> 2-Oxoglutarate [cytoplasm] + Formate [extracellular]
   Genes: SLC16A1
   Evidence: PMID 12739169

183. Major Facilitator (Mfs) Tcdb:2.A.1.13.1 (r2103)
   Propionate [cytoplasm] + 2-Oxoglutarate [extracellular] <=> 2-Oxoglutarate [cytoplasm] + Propionate [extracellular]
   Genes: SLC16A1
   Evidence: PMID 12739169

184. Major Facilitator (Mfs) Tcdb:2.A.1.13.1 (r2105)
   2-Oxoglutarate [extracellular] + (S)-Lactate [cytoplasm] <=> 2-Oxoglutarate [cytoplasm] + (S)-Lactate [extracellular]
   Genes: SLC16A1
   Evidence: PMID 12739169

185. Major Facilitator (Mfs) Tcdb:2.A.1.13.1 (r2107)
   2-Oxoglutarate [extracellular] + All-Trans-Retinoate [cytoplasm] <=> 2-Oxoglutarate [cytoplasm] + All-Trans-Retinoate [extracellular]
   Genes: SLC16A1
   Evidence: PMID 12739169

186. Major Facilitator (Mfs) Tcdb:2.A.1.13.1 (r2099)
   All-Trans-Retinoate [cytoplasm] + Pyruvate [extracellular] <=> Pyruvate [cytoplasm] + All-Trans-Retinoate [extracellular]
   Genes: SLC16A1
   Evidence: PMID 12739169

187. Major Facilitator (Mfs) Tcdb:2.A.1.13.1 (r2095)
   Formate [cytoplasm] + Pyruvate [extracellular] <=> Pyruvate [cytoplasm] + Formate [extracellular]
   Genes: SLC16A1
   Evidence: PMID 12739169

188. Major Facilitator (Mfs) Tcdb:2.A.1.13.1 (r2116)
   Propionate [cytoplasm] + Formate [extracellular] <=> Formate [cytoplasm] + Propionate [extracellular]
   Genes: SLC16A1
   Evidence: PMID 12739169

189. Major Facilitator (Mfs) Tcdb:2.A.1.13.1 (r2117)
   Formate [extracellular] + (S)-Lactate [cytoplasm] <=> Formate [cytoplasm] + (S)-Lactate [extracellular]
   Genes: SLC16A1
   Evidence: PMID 12739169

190. Major Facilitator (Mfs) Tcdb:2.A.1.13.1 (r2118)
   Butyrate [cytoplasm] + Formate [extracellular] <=> Formate [cytoplasm] + Butyrate [extracellular]
   Genes: SLC16A1
   Evidence: PMID 12739169

191. Major Facilitator (Mfs) Tcdb:2.A.1.13.1 (r2122)
   Butyrate [cytoplasm] + Propionate [extracellular] <=> Propionate [cytoplasm] + Butyrate [extracellular]
   Genes: SLC16A1
   Evidence: PMID 12739169

192. Major Facilitator (Mfs) Tcdb:2.A.1.13.1 (r2127)
   Butyrate [cytoplasm] + (S)-Lactate [extracellular] <=> (S)-Lactate [cytoplasm] + Butyrate [extracellular]
   Genes: SLC16A1
   Evidence: PMID 12739169

193. Major Facilitator (Mfs) Tcdb:2.A.1.13.1 (r2130)
   All-Trans-Retinoate [cytoplasm] + Butyrate [extracellular] <=> Butyrate [cytoplasm] + All-Trans-Retinoate [extracellular]
   Genes: SLC16A1
   Evidence: PMID 12739169

194. Major Facilitator (Mfs) Tcdb:2.A.1.13.1 (r2131)
   (R)-3-Hydroxybutyrate [cytoplasm] + Butyrate [extracellular] <=> (R)-3-Hydroxybutyrate [extracellular] + Butyrate [cytoplasm]
   Genes: SLC16A1
   Evidence: PMID 12739169

195. Major Facilitator (Mfs) Tcdb:2.A.1.13.1 (r2129)
   (R)-3-Hydroxybutyrate [cytoplasm] + (S)-Lactate [extracellular] <=> (R)-3-Hydroxybutyrate [extracellular] + (S)-Lactate [cytoplasm]
   Genes: SLC16A1
   Evidence: PMID 12739169

196. Major Facilitator (Mfs) Tcdb:2.A.1.13.1 (r2132)
   (R)-3-Hydroxybutyrate [cytoplasm] + All-Trans-Retinoate [extracellular] <=> (R)-3-Hydroxybutyrate [extracellular] + All-Trans-Retinoate [cytoplasm]
   Genes: SLC16A1
   Evidence: PMID 12739169

197. Major Facilitator (Mfs) Tcdb:2.A.1.13.1 (r2119)
   Formate [extracellular] + All-Trans-Retinoate [cytoplasm] <=> Formate [cytoplasm] + All-Trans-Retinoate [extracellular]
   Genes: SLC16A1
   Evidence: PMID 12739169

198. HMR_8670
   2 Chloride [extracellular] + Formate [cytoplasm] => 2 Chloride [cytoplasm] + Formate [extracellular]
   Genes: SLC26A6

199. Major Facilitator (Mfs) Tcdb:2.A.1.13.1 (r2123)
   All-Trans-Retinoate [cytoplasm] + Propionate [extracellular] <=> Propionate [cytoplasm] + All-Trans-Retinoate [extracellular]
   Genes: SLC16A1
   Evidence: PMID 12739169

200. Major Facilitator (Mfs) Tcdb:2.A.1.13.1 (r2096)
   Propionate [cytoplasm] + Pyruvate [extracellular] <=> Pyruvate [cytoplasm] + Propionate [extracellular]
   Genes: SLC16A1
   Evidence: PMID 12739169

201. Major Facilitator (Mfs) Tcdb:2.A.1.13.1 (r2121)
   (S)-Lactate [cytoplasm] + Propionate [extracellular] <=> Propionate [cytoplasm] + (S)-Lactate [extracellular]
   Genes: SLC16A1
   Evidence: PMID 12739169

202. Major Facilitator (Mfs) Tcdb:2.A.1.13.1 (r2097)
   (S)-Lactate [cytoplasm] + Pyruvate [extracellular] <=> Pyruvate [cytoplasm] + (S)-Lactate [extracellular]
   Genes: SLC16A1
   Evidence: PMID 12739169

203. Major Facilitator (Mfs) Tcdb:2.A.1.13.1 (r2128)
   All-Trans-Retinoate [cytoplasm] + (S)-Lactate [extracellular] <=> All-Trans-Retinoate [extracellular] + (S)-Lactate [cytoplasm]
   Genes: SLC16A1
   Evidence: PMID 12739169

204. Transport of 15-Keto-Prostaglandin F2A, Lactate Antiport (15KPROSTGF2t)
   (S)-Lactate [extracellular] + 15-Keto-Prostaglandin F2A [cytoplasm] <=> (S)-Lactate [cytoplasm] + 15-Keto-Prostaglandin F2A [extracellular]
   Evidence: PMID 11997326

205. L-Lactate Reversible Transport via Proton Symport (L_LACt2r)
   H+ [extracellular] + (S)-Lactate [extracellular] <=> H+ [cytoplasm] + (S)-Lactate [cytoplasm]
   Genes: SLC16A7 or SLC16A8 or SLC16A1 or SLC16A3 or BSG
   Evidence: PMID 10493836, 10510291, 11101640, 11827462, 12739169, 7835905, 8476015, 9425115, 9508842, 9649795, 9786900, 9824713

206. Transport of Pyruvate Reversible via Proton Symport (PYRt2r)
   H+ [extracellular] + Pyruvate [extracellular] <=> H+ [cytoplasm] + Pyruvate [cytoplasm]
   Genes: SLC16A3 or SLC16A7 or SLC16A1
   Evidence: PMID 10510291, 11101640, 12739169, 7835905, 8476015, 9425115, 9508842, 9649795, 9786900, 9824713

207. Butyrate Transport via Proton Symport, Reversible (BUTt2r)
   H+ [extracellular] + Butyrate [extracellular] <=> H+ [cytoplasm] + Butyrate [cytoplasm]
   Genes: SLC16A1
   Evidence: PMID 10510291, 11827462, 12739169, 7835905, 8476015, 9508842, 9649795, 9824713

208. HMR_0155
   Butyrate [extracellular] <=> Butyrate [cytoplasm]
   Genes: SLC27A6 or FABP3 or SLC27A1 or CD36 or SLC27A3 or FABP2 or FABP1 or FABP7 or FABP5 or SLC27A4 or FABP6 or FABP4 or FABP12 or FABP9

209. Resistance-Nodulation-Cell Division (Rnd) Tcdb:2.A.60.1.2 (r2330)
   Bicarbonate [cytoplasm] + Reduced Glutathione [cytoplasm] + Prostaglandin-F1Alpha [extracellular] <=> Bicarbonate [extracellular] + Reduced Glutathione [extracellular] + Prostaglandin-F1Alpha [cytoplasm]
   Genes: SLCO2A1
   Evidence: PMID 11076394, 11076396, 14579113

210. Organic Anion Transporter 5 Utilized Transport (r2365)
   Prostaglandin-F1Alpha [extracellular] <=> Prostaglandin-F1Alpha [cytoplasm]
   Genes: SLC22A10
   Evidence: PMID 11023036, 12739169, 12856180, 12883891, 1554704, 18021224, 4553030, 793184, 8725559, 8781017

211. Resistance-Nodulation-Cell Division (Rnd) Tcdb:2.A.60.1.2 (r2331)
   Bicarbonate [cytoplasm] + Reduced Glutathione [cytoplasm] + Prostaglandin F2Alpha [extracellular] <=> Bicarbonate [extracellular] + Prostaglandin F2Alpha [cytoplasm] + Reduced Glutathione [extracellular]
   Genes: SLCO2A1
   Evidence: PMID 11076394, 11076396, 14579113

212. Resistance-Nodulation-Cell Division (Rnd) Tcdb:2.A.60.1.2 (r2332)
   Bicarbonate [cytoplasm] + Reduced Glutathione [cytoplasm] + Prostaglandin-F2Beta [extracellular] <=> Bicarbonate [extracellular] + Reduced Glutathione [extracellular] + Prostaglandin-F2Beta [cytoplasm]
   Genes: SLCO2A1
   Evidence: PMID 11076394, 11076396, 14579113

213. Organic Anion Transporter 5 Utilized Transport (r2366)
   Prostaglandin-F2Beta [extracellular] <=> Prostaglandin-F2Beta [cytoplasm]
   Genes: SLC22A10
   Evidence: PMID 11023036, 12739169, 12856180, 12883891, 1554704, 18021224, 4553030, 793184, 8725559, 8781017

214. Resistance-Nodulation-Cell Division (Rnd) Tcdb:2.A.60.1.2 (r2333)
   Bicarbonate [cytoplasm] + Reduced Glutathione [cytoplasm] + Prostaglandin-G2 [extracellular] <=> Bicarbonate [extracellular] + Reduced Glutathione [extracellular] + Prostaglandin-G2 [cytoplasm]
   Genes: SLCO2A1
   Evidence: PMID 11076394, 11076396, 14579113

215. Organic Anion Transporter 5 Utilized Transport (r2367)
   Prostaglandin-G2 [extracellular] <=> Prostaglandin-G2 [cytoplasm]
   Genes: SLC22A10
   Evidence: PMID 11023036, 12739169, 12856180, 12883891, 1554704, 18021224, 4553030, 793184, 8725559, 8781017

216. Resistance-Nodulation-Cell Division (Rnd) Tcdb:2.A.60.1.2 (r2334)
   Bicarbonate [cytoplasm] + Reduced Glutathione [cytoplasm] + Prostaglandin H2 [extracellular] <=> Bicarbonate [extracellular] + Reduced Glutathione [extracellular] + Prostaglandin H2 [cytoplasm]
   Genes: SLCO2A1
   Evidence: PMID 11076394, 11076396, 14579113

217. Resistance-Nodulation-Cell Division (Rnd) Tcdb:2.A.60.1.2 (r2335)
   Bicarbonate [cytoplasm] + Reduced Glutathione [cytoplasm] + Prostaglandin I2 [extracellular] <=> Bicarbonate [extracellular] + Reduced Glutathione [extracellular] + Prostaglandin I2 [cytoplasm]
   Genes: SLCO2A1
   Evidence: PMID 11076394, 11076396, 14579113

218. Bicarbonate Transport (Na/Hco3 Symport) (HCO3_NAt)
   Bicarbonate [extracellular] + Sodium [extracellular] <=> Bicarbonate [cytoplasm] + Sodium [cytoplasm]
   Genes: SLC4A7
   Evidence: PMID 10993873, 14722772

219. Sulfate Transport via Bicarbonate Antiport (SO4HCOtex)
   2 Bicarbonate [cytoplasm] + Sulfate [extracellular] => 2 Bicarbonate [extracellular] + Sulfate [cytoplasm]
   Genes: SLC26A7 or SLC26A9 or SLC26A2 or SLC26A7 or SLC26A8 or SLC26A11 or SLC26A1 or SLC26A8 or SLC26A1 or SLC26A1 or SLC26A9 or SLC26A3
   Evidence: PMID 12759755

220. Symport of Bicarbonate and Sodium (3HCO3_NAt)
   3 Bicarbonate [extracellular] + Sodium [extracellular] <=> 3 Bicarbonate [cytoplasm] + Sodium [cytoplasm]
   Genes: SLC4A5 or SLC4A4 or SLC4A5 or SLC4A5 or SLC4A5
   Evidence: PMID 11875267, 18077606
   Note: Na/hco3 co-transporter, expressed at the basolateral side, meant for uptake of hco3, expressed highly in the intestine (NBC1).

221. Resistance-Nodulation-Cell Division (Rnd) Tcdb:2.A.60.1.14 (r2146)
   Bicarbonate [cytoplasm] + Reduced Glutathione [cytoplasm] + Ursodeoxycholate [extracellular] => Bicarbonate [extracellular] + Reduced Glutathione [extracellular] + Ursodeoxycholate [cytoplasm]
   Genes: SLCO1A2
   Evidence: PMID 11076394, 11076396, 14579113

222. Transport of Bile Acid, Ursodeoxycholate, Active Transport (HC02194te)
   H2O [cytoplasm] + ATP [cytoplasm] + Ursodeoxycholate [cytoplasm] => H+ [cytoplasm] + ADP [cytoplasm] + Orthophosphate [cytoplasm] + Ursodeoxycholate [extracellular]
   Genes: ABCC3 or ABCB11 or ABCC3 or ABCC3 or ABCC2 or ABCC4
   Evidence: PMID 19498215

223. Resistance-Nodulation-Cell Division (Rnd) Tcdb:2.A.60.1.14 (r2175)
   Bicarbonate [cytoplasm] + Glutathionyl-Leuc4 [cytoplasm] + Ursodeoxycholate [extracellular] => Bicarbonate [extracellular] + Glutathionyl-Leuc4 [extracellular] + Ursodeoxycholate [cytoplasm]
   Genes: SLCO1A2
   Evidence: PMID 11076394, 11076396, 14579113

224. Ursodeoxycholic acid transport via bicarbonate countertransport (UDCHOLt)
   Bicarbonate [cytoplasm] + Ursodeoxycholate [extracellular] <=> Bicarbonate [extracellular] + Ursodeoxycholate [cytoplasm]
   Genes: SLCO1B3 or SLCO1B1 or SLC51B or SLC51A
   Evidence: PMID 25210150, 26579438
   Note: Members of the organic anion transporting polypeptide (OATP) family (OATP1B1 and OATP1B3 in humans) in one of the main transporters on the sinusoidal membrane of the hepatocytes. The heteromeric organic solute transporter alpha-beta (OST?-OST?; SLC51A, SLC51B) is the major transporter on the basolateral membrane of the ileocytes and colonocytes. AH

225. Folate Transport by OATP (FOLOATPtc)
   Bicarbonate [cytoplasm] + Folate [extracellular] <=> Bicarbonate [extracellular] + Folate [cytoplasm]
   Genes: SLCO1B1 or SLCO1A2

226. Folate Transport via Anion Antiport (FOLt2)
   H2O [cytoplasm] + Folate [extracellular] <=> H2O [extracellular] + Folate [cytoplasm]
   Genes: SLC19A1 or SLC19A1
   Evidence: PMID 11375437, 14770311

227. Folate Transport by ABCa11 (FOLABCCte)
   H2O [cytoplasm] + ATP [cytoplasm] + Folate [cytoplasm] => H+ [cytoplasm] + ADP [cytoplasm] + Orthophosphate [cytoplasm] + Folate [extracellular]
   Genes: ABCC11 or ABCC1 or ABCC2 or ABCB4 or ABCC4 or ABCC5 or ABCG2

228. Transport of Folate (FOLTle)
   H+ [extracellular] + Folate [extracellular] => H+ [cytoplasm] + Folate [cytoplasm]
   Genes: SLC46A1
   Evidence: PMID 19762432

229. Folate Transport by Folate Receptors (r0963)
   Folate [extracellular] => Folate [cytoplasm]
   Genes: FOLR1 or FOLR2 or FOLR3
   Evidence: PMID 14739191, 14977409, 14998787, 16109384, 16171773, 16750224

230. Transport of Deoxycholate, Antiport with Bicarbonate (C04483t2)
   Bicarbonate [extracellular] + Deoxycholate [cytoplasm] <=> Bicarbonate [cytoplasm] + Deoxycholate [extracellular]
   Evidence: PMID 9334206
   Note: These data indicate that oatp-mediated taurocholate transport is Na+-independent, saturable, and accompanied by HCO3- exchange. We conclude that organic anion/base exchange is an important, potentially regulatable component of oatp function.

231. Resistance-Nodulation-Cell Division (Rnd) Tcdb:2.A.60.1.14 (r2147)
   Bicarbonate [cytoplasm] + Reduced Glutathione [cytoplasm] + Tauroursodeoxycholate [extracellular] => Bicarbonate [extracellular] + Reduced Glutathione [extracellular] + Tauroursodeoxycholate [cytoplasm]
   Genes: SLCO1A2
   Evidence: PMID 11076394, 11076396, 14579113

232. Transport of 5Beta-Cholestane-3Alpha, 7Alpha, 12Alpha, 24S, 25-Pentol, Atiport with Bicarbonate (CE1273t2)
   Bicarbonate [extracellular] + 5Beta-Cholestane-3Alpha,7Alpha,12Alpha,24S,25-Pentol [cytoplasm] <=> Bicarbonate [cytoplasm] + 5Beta-Cholestane-3Alpha,7Alpha,12Alpha,24S,25-Pentol [extracellular]
   Evidence: PMID 9334206
   Note: These data indicate that oatp-mediated taurocholate transport is Na+-independent, saturable, and accompanied by HCO3- exchange. We conclude that organic anion/base exchange is an important, potentially regulatable component of oatp function.

233. Resistance-Nodulation-Cell Division (Rnd) Tcdb:2.A.60.1.14 (r2148)
   Bicarbonate [cytoplasm] + Reduced Glutathione [cytoplasm] + Glycoursodeoxycholate [extracellular] => Bicarbonate [extracellular] + Reduced Glutathione [extracellular] + Glycoursodeoxycholate [cytoplasm]
   Genes: SLCO1A2
   Evidence: PMID 11076394, 11076396, 14579113

234. 12-Dehydrocholic acid transport via bicarbonate countertransport (12DHCHOLt)
   Bicarbonate [cytoplasm] + 12-Dehydrocholic acid; 12-Oxodeoxycholic acid; 12oxo-3alpha,7alpha-Dihydroxy-5beta-cholan-24-oic acid [extracellular] <=> Bicarbonate [extracellular] + 12-Dehydrocholic acid; 12-Oxodeoxycholic acid; 12oxo-3alpha,7alpha-Dihydroxy-5beta-cholan-24-oic acid [cytoplasm]
   Genes: SLCO1B3 or SLCO1B1 or SLC51B or SLC51A
   Evidence: PMID 25210150, 26579438
   Note: Members of the organic anion transporting polypeptide (OATP) family (OATP1B1 and OATP1B3 in humans) in one of the main transporters on the sinusoidal membrane of the hepatocytes. The heteromeric organic solute transporter alpha-beta (OST?-OST?; SLC51A, SLC51B) is the major transporter on the basolateral membrane of the ileocytes and colonocytes. AH

235. 12-Dehydrocholic acid ABC bile acid transporter (12DHCHOLabc)
   H2O [cytoplasm] + ATP [cytoplasm] + 12-Dehydrocholic acid; 12-Oxodeoxycholic acid; 12oxo-3alpha,7alpha-Dihydroxy-5beta-cholan-24-oic acid [cytoplasm] => H+ [cytoplasm] + ADP [cytoplasm] + Orthophosphate [cytoplasm] + 12-Dehydrocholic acid; 12-Oxodeoxycholic acid; 12oxo-3alpha,7alpha-Dihydroxy-5beta-cholan-24-oic acid [extracellular]
   Genes: ABCC3 or ABCB11 or ABCC3 or ABCC3 or ABCC2 or ABCC4
   Evidence: PMID 25210150, 26579438, 23506869
   Note: The bile salt export pump (BSEP; ABCB11) is the major transporter on the canalicular membrane of the hepatocytes. MRP3 and MRP4 also contribute. Bile acids in the ileocyte are exported across the apical membrane by MRP2 and across the basolateral membrane by MRP3. Colonocytes also have the MRP3 transporter. Note that affinity of MRP3 for unglucuronidated BAs is low. AH

236. 12-Dehydrocholic acid transport via sodium cotransport (12DHCHOLt2)
   2 Sodium [extracellular] + 12-Dehydrocholic acid; 12-Oxodeoxycholic acid; 12oxo-3alpha,7alpha-Dihydroxy-5beta-cholan-24-oic acid [extracellular] => 2 Sodium [cytoplasm] + 12-Dehydrocholic acid; 12-Oxodeoxycholic acid; 12oxo-3alpha,7alpha-Dihydroxy-5beta-cholan-24-oic acid [cytoplasm]
   Genes: SLC10A1 or SLC10A2
   Evidence: PMID 25210150, 26579438
   Note: The Na+-taurocholic acid co-transporting polypeptide (NTCP; SLC10A1) is one of the main transporters on the sinusoidal membrane of the hepatocytes. The apical sodium dependent bile acid transporter (ASBT; SLC10A2) is the major transporter on the brush border membrane of the ileal enterocyte. AH

237. 3-Dehydrochenodeoxycholic acid transport via bicarbonate countertransport (3DHCDCHOLt)
   Bicarbonate [cytoplasm] + 3-Dehydrochenodeoxychollyc acid; 7oxo-3alpha-hydroxy-5beta-cholan-24-oic acid [extracellular] <=> Bicarbonate [extracellular] + 3-Dehydrochenodeoxychollyc acid; 7oxo-3alpha-hydroxy-5beta-cholan-24-oic acid [cytoplasm]
   Genes: SLCO1B3 or SLCO1B1 or SLC51B or SLC51A
   Evidence: PMID 25210150, 26579438
   Note: Members of the organic anion transporting polypeptide (OATP) family (OATP1B1 and OATP1B3 in humans) in one of the main transporters on the sinusoidal membrane of the hepatocytes. The heteromeric organic solute transporter alpha-beta (OST?-OST?; SLC51A, SLC51B) is the major transporter on the basolateral membrane of the ileocytes and colonocytes. AH

238. 3-Dehydrochenodeoxycholic acid ABC bile acid transporter (3DHCDCHOLabc)
   H2O [cytoplasm] + ATP [cytoplasm] + 3-Dehydrochenodeoxychollyc acid; 7oxo-3alpha-hydroxy-5beta-cholan-24-oic acid [cytoplasm] => H+ [cytoplasm] + ADP [cytoplasm] + Orthophosphate [cytoplasm] + 3-Dehydrochenodeoxychollyc acid; 7oxo-3alpha-hydroxy-5beta-cholan-24-oic acid [extracellular]
   Genes: ABCC3 or ABCB11 or ABCC3 or ABCC3 or ABCC2 or ABCC4
   Evidence: PMID 25210150, 26579438, 23506869
   Note: The bile salt export pump (BSEP; ABCB11) is the major transporter on the canalicular membrane of the hepatocytes. MRP3 and MRP4 also contribute. Bile acids in the ileocyte are exported across the apical membrane by MRP2 and across the basolateral membrane by MRP3. Colonocytes also have the MRP3 transporter. Note that affinity of MRP3 for unglucuronidated BAs is low. AH

239. 3-Dehydrochenodeoxycholic acid transport via sodium cotransport (3DHCDCHOLt2)
   2 Sodium [extracellular] + 3-Dehydrochenodeoxychollyc acid; 7oxo-3alpha-hydroxy-5beta-cholan-24-oic acid [extracellular] => 2 Sodium [cytoplasm] + 3-Dehydrochenodeoxychollyc acid; 7oxo-3alpha-hydroxy-5beta-cholan-24-oic acid [cytoplasm]
   Genes: SLC10A1 or SLC10A2
   Evidence: PMID 25210150, 26579438
   Note: The Na+-taurocholic acid co-transporting polypeptide (NTCP; SLC10A1) is one of the main transporters on the sinusoidal membrane of the hepatocytes. The apical sodium dependent bile acid transporter (ASBT; SLC10A2) is the major transporter on the brush border membrane of the ileal enterocyte. AH

240. 3-Dehydrocholic acid  transport via bicarbonate countertransport (3DHCHOLt)
   Bicarbonate [cytoplasm] + 3-Dehydrocholic acid; 3oxo-7alpha,12alpha-Dihydroxy-5beta-cholan-24-oic acid [extracellular] <=> Bicarbonate [extracellular] + 3-Dehydrocholic acid; 3oxo-7alpha,12alpha-Dihydroxy-5beta-cholan-24-oic acid [cytoplasm]
   Genes: SLCO1B3 or SLCO1B1 or SLC51B or SLC51A
   Evidence: PMID 25210150, 26579438
   Note: Members of the organic anion transporting polypeptide (OATP) family (OATP1B1 and OATP1B3 in humans) in one of the main transporters on the sinusoidal membrane of the hepatocytes. The heteromeric organic solute transporter alpha-beta (OST?-OST?; SLC51A, SLC51B) is the major transporter on the basolateral membrane of the ileocytes and colonocytes. AH

241. 3-Dehydrocholic acid  ABC bile acid transporter (3DHCHOLabc)
   H2O [cytoplasm] + ATP [cytoplasm] + 3-Dehydrocholic acid; 3oxo-7alpha,12alpha-Dihydroxy-5beta-cholan-24-oic acid [cytoplasm] => H+ [cytoplasm] + ADP [cytoplasm] + Orthophosphate [cytoplasm] + 3-Dehydrocholic acid; 3oxo-7alpha,12alpha-Dihydroxy-5beta-cholan-24-oic acid [extracellular]
   Genes: ABCC3 or ABCB11 or ABCC3 or ABCC3 or ABCC2 or ABCC4
   Evidence: PMID 25210150, 26579438, 23506869
   Note: The bile salt export pump (BSEP; ABCB11) is the major transporter on the canalicular membrane of the hepatocytes. MRP3 and MRP4 also contribute. Bile acids in the ileocyte are exported across the apical membrane by MRP2 and across the basolateral membrane by MRP3. Colonocytes also have the MRP3 transporter. Note that affinity of MRP3 for unglucuronidated BAs is low. AH